One subsystem of AGORA2 Salmonella enterica subsp enterica serovar Enteritidis str 607308 9, a genome-scale metabolic model of Salmonella enterica subsp enterica serovar Enteritidis str 607308 9, version 2.01: 404 reactions (part 2 of 2).

199. glycerol-3-phosphate transport in via proton symport irreversible, periplasmatic
   Glycerol 3-phosphate [periplasm] + H+ [periplasm] → Glycerol 3-phosphate [cytosol] + H+ [cytosol]

200. Gly-Cys diffusion extracellular to periplasm
   Gly-Cys [extracellular space] ⇌ Gly-Cys [periplasm]

201. Gly-Cys ABC transporter, periplasmatic
   ATP [cytosol] + Gly-Cys [periplasm] + H2O [cytosol] → ADP [cytosol] + Gly-Cys [cytosol] + H+ [cytosol] + phosphate [cytosol]

202. Glycerol diffusion extracellular to periplasm
   Glycerol [extracellular space] ⇌ Glycerol [periplasm]

203. Glycerol Transport via Channel, periplasmatic
   Glycerol [cytosol] ⇌ Glycerol [periplasm]

204. Glycyl-L-glutamine diffusion extracellular to periplasm
   Glycyl-L-glutamine [extracellular space] ⇌ Glycyl-L-glutamine [periplasm]

205. Glycyl-L-glutamine transport via ABC system, periplasmatic
   ATP [cytosol] + Glycyl-L-glutamine [periplasm] + H2O [cytosol] → ADP [cytosol] + Glycyl-L-glutamine [cytosol] + H+ [cytosol] + phosphate [cytosol]

206. Glycyl-L-glutamate diffusion extracellular to periplasm
   Glycyl-L-glutamate [extracellular space] ⇌ Glycyl-L-glutamate [periplasm]

207. Glycyl-L-glutamate transport via ABC system, periplasmatic
   ATP [cytosol] + Glycyl-L-glutamate [periplasm] + H2O [cytosol] → ADP [cytosol] + Glycyl-L-glutamate [cytosol] + H+ [cytosol] + phosphate [cytosol]

208. Glycylleucine diffusion extracellular to periplasm
   Glycylleucine [extracellular space] ⇌ Glycylleucine [periplasm]

209. Transport of Glycylleucine by the Apical Pept1 Amino Acid Transporters, periplasmatic
   Glycylleucine [periplasm] + H+ [periplasm] → Glycylleucine [cytosol] + H+ [cytosol]

210. Glycyl-L-methionine diffusion extracellular to periplasm
   Glycyl-L-methionine [extracellular space] ⇌ Glycyl-L-methionine [periplasm]

211. Glycyl-L-methionine transport via ABC system, periplasmatic
   ATP [cytosol] + Glycyl-L-methionine [periplasm] + H2O [cytosol] → ADP [cytosol] + Glycyl-L-methionine [cytosol] + H+ [cytosol] + phosphate [cytosol]

212. Glycylphenylalanine diffusion extracellular to periplasm
   Glycylphenylalanine [extracellular space] ⇌ Glycylphenylalanine [periplasm]

213. Glycyl-L-phenylalanine transport via ABC system, periplasmatic
   ATP [cytosol] + Glycylphenylalanine [periplasm] + H2O [cytosol] → ADP [cytosol] + Glycylphenylalanine [cytosol] + H+ [cytosol] + phosphate [cytosol]

214. Glycylproline diffusion extracellular to periplasm
   Glycylproline [extracellular space] ⇌ Glycylproline [periplasm]

215. Glycyl-L-proline transport via ABC system, periplasmatic
   ATP [cytosol] + Glycylproline [periplasm] + H2O [cytosol] → ADP [cytosol] + Glycylproline [cytosol] + H+ [cytosol] + phosphate [cytosol]

216. Glycyl-L-tyrosine diffusion extracellular to periplasm
   Glycyl-L-tyrosine [extracellular space] ⇌ Glycyl-L-tyrosine [periplasm]

217. Glycyl-L-tyrosine transport via ABC system, periplasmatic
   ATP [cytosol] + Glycyl-L-tyrosine [periplasm] + H2O [cytosol] → ADP [cytosol] + Glycyl-L-tyrosine [cytosol] + H+ [cytosol] + phosphate [cytosol]

218. Glycine diffusion extracellular to periplasm
   Glycine [extracellular space] ⇌ Glycine [periplasm]

219. Glycine Reversible Transport via Proton Symport, periplasmatic
   Glycine [periplasm] + H+ [periplasm] ⇌ Glycine [cytosol] + H+ [cytosol]

220. Water diffusion extracellular to periplasm
   H2O [extracellular space] ⇌ H2O [periplasm]

221. H2O Transport via Diffusion, periplasmatic
   H2O [periplasm] ⇌ H2O [cytosol]

222. Hydrogen sulfide diffusion extracellular to periplasm
   Hydrogen sulfide [extracellular space] ⇌ Hydrogen sulfide [periplasm]

223. h2s transport (diffusion), periplasmatic
   Hydrogen sulfide [periplasm] ⇌ Hydrogen sulfide [cytosol]

224. Hexadecanoate (n-C16:0) diffusion extracellular to periplasm
   Hexadecanoate (n-C16:0) [extracellular space] ⇌ Hexadecanoate (n-C16:0) [periplasm]

225. Hexadecanoate transport via proton symport, periplasmatic
   H+ [periplasm] + Hexadecanoate (n-C16:0) [periplasm] → H+ [cytosol] + Hexadecanoate (n-C16:0) [cytosol]

226. Mercury (Hg+2) ABC transporter, periplasmatic
   ATP [cytosol] + H2O [cytosol] + Hg2+ [cytosol] → ADP [cytosol] + H+ [cytosol] + Hg2+ [periplasm] + phosphate [cytosol]

227. Hg2+ diffusion extracellular to periplasm
   Hg2+ [extracellular space] ⇌ Hg2+ [periplasm]

228. L-histidine diffusion extracellular to periplasm
   L-histidine [extracellular space] ⇌ L-histidine [periplasm]

229. Transport of L-Histidine by Y+ Transporter, periplasmatic
   L-histidine [cytosol] ⇌ L-histidine [periplasm]

230. L-histidine transport via ABC system, periplasmatic, EC 3.6.3.21
   ATP [cytosol] + H2O [cytosol] + L-histidine [periplasm] → ADP [cytosol] + H+ [cytosol] + L-histidine [cytosol] + phosphate [cytosol]

231. L histidine transport in via proton symport, periplasmatic
   H+ [periplasm] + L-histidine [periplasm] → H+ [cytosol] + L-histidine [cytosol]

232. Hypoxanthine diffusion extracellular to periplasm
   Hypoxanthine [extracellular space] ⇌ Hypoxanthine [periplasm]

233. Hypoxanthine Transport, periplasmatic
   Hypoxanthine [periplasm] ⇌ Hypoxanthine [cytosol]

234. proton diffusion extracellular to periplasm
   H+ [extracellular space] ⇌ H+ [periplasm]

235. L-Idonate diffusion extracellular to periplasm
   L-Idonate [extracellular space] ⇌ L-Idonate [periplasm]

236. L-idonate transport via proton symport, reversible, periplasmatic, EC 3.6.3
   H+ [periplasm] + L-Idonate [periplasm] ⇌ H+ [cytosol] + L-Idonate [cytosol]

237. L-isoleucine diffusion extracellular to periplasm
   L-isoleucine [extracellular space] ⇌ L-isoleucine [periplasm]

238. L-isoleucine transport via ABC system, periplasmatic
   ATP [cytosol] + H2O [cytosol] + L-isoleucine [periplasm] → ADP [cytosol] + H+ [cytosol] + L-isoleucine [cytosol] + phosphate [cytosol]

239. L-isoleucine reversible transport via proton symport, periplasmatic
   H+ [periplasm] + L-isoleucine [periplasm] ⇌ H+ [cytosol] + L-isoleucine [cytosol]

240. Isoniazid diffusion extracellular to periplasm
   Isoniazid [extracellular space] ⇌ Isoniazid [periplasm]

241. Isoniazid permease, periplasmatic
   Isoniazid [periplasm] ⇌ Isoniazid [cytosol]

242. potassium diffusion extracellular to periplasm
   potassium [extracellular space] ⇌ potassium [periplasm]

243. potassium transport via uniport reversible (facilitated diffusion), periplasmatic
   potassium [periplasm] ⇌ potassium [cytosol]

244. potassium proton antiporter irreversible, periplasmatic
   H+ [periplasm] + potassium [cytosol] → H+ [cytosol] + potassium [periplasm]

245. D-lactate diffusion extracellular to periplasm
   D-lactate [extracellular space] ⇌ D-lactate [periplasm]

246. D-Lactate Transport via Proton Symport, periplasmatic
   H+ [periplasm] + D-lactate [periplasm] ⇌ H+ [cytosol] + D-lactate [cytosol]

247. L-lactate diffusion extracellular to periplasm
   L-lactate [extracellular space] ⇌ L-lactate [periplasm]

248. L-Lactate Reversible Transport via Proton Symport, periplasmatic
   H+ [periplasm] + L-lactate [periplasm] ⇌ H+ [cytosol] + L-lactate [cytosol]

249. L-leucine diffusion extracellular to periplasm
   L-leucine [extracellular space] ⇌ L-leucine [periplasm]

250. L-leucine transport via ABC system, periplasmatic
   ATP [cytosol] + H2O [cytosol] + L-leucine [periplasm] → ADP [cytosol] + H+ [cytosol] + L-leucine [cytosol] + phosphate [cytosol]

251. L-leucine reversible transport via proton symport, periplasmatic
   H+ [periplasm] + L-leucine [periplasm] ⇌ H+ [cytosol] + L-leucine [cytosol]

252. Maltohexaose diffusion extracellular to periplasm
   Maltohexaose [extracellular space] ⇌ Maltohexaose [periplasm]

253. maltohexaose transport via ABC system, periplasmatic
   ATP [cytosol] + H2O [cytosol] + Maltohexaose [periplasm] → ADP [cytosol] + H+ [cytosol] + Maltohexaose [cytosol] + phosphate [cytosol]

254. maltotriose diffusion extracellular to periplasm
   maltotriose [extracellular space] ⇌ maltotriose [periplasm]

255. Maltotriose transport via ABC system, periplasmatic, EC 3.6.3
   ATP [cytosol] + H2O [cytosol] + maltotriose [periplasm] → ADP [cytosol] + H+ [cytosol] + maltotriose [cytosol] + phosphate [cytosol]

256. Maltose diffusion extracellular to periplasm
   Maltose [extracellular space] ⇌ Maltose [periplasm]

257. maltose transport via ABC system, periplasmatic, EC 3.6.3.19
   ATP [cytosol] + H2O [cytosol] + Maltose [periplasm] → ADP [cytosol] + H+ [cytosol] + Maltose [cytosol] + phosphate [cytosol]

258. maltose transport via PEP:Pyr PTS, periplasmatic
   Maltose [periplasm] + Phosphoenolpyruvate [cytosol] → Maltose 6-phosphate [cytosol] + Pyruvate [cytosol]

259. (S)-malate(2-) diffusion extracellular to periplasm
   L-malate [extracellular space] ⇌ L-malate [periplasm]

260. na1[c]/malate symporter, periplasmatic
   L-malate [periplasm] + Sodium [periplasm] ⇌ L-malate [cytosol] + Sodium [cytosol]

261. L-malate reversible transport via proton symport, periplasmatic
   H+ [periplasm] + L-malate [periplasm] ⇌ H+ [cytosol] + L-malate [cytosol]

262. Malate transport via proton symport (2 H), periplasmatic
   2 H+ [periplasm] + L-malate [periplasm] → 2 H+ [cytosol] + L-malate [cytosol]

263. D-Mannose 6-phosphate diffusion extracellular to periplasm
   D-Mannose 6-phosphate [extracellular space] ⇌ D-Mannose 6-phosphate [periplasm]

264. Mannose-6-phosphate transport via phosphate antiport, periplasmatic
   D-Mannose 6-phosphate [periplasm] + 2 phosphate [cytosol] → D-Mannose 6-phosphate [cytosol] + 2 phosphate [periplasm]

265. D-Mannose diffusion extracellular to periplasm
   D-Mannose [extracellular space] ⇌ D-Mannose [periplasm]

266. mannose transport via ABC transporter, periplasmatic
   ATP [cytosol] + H2O [cytosol] + D-Mannose [periplasm] → ADP [cytosol] + H+ [cytosol] + D-Mannose [cytosol] + phosphate [cytosol]

267. D-mannose transport via PEP:Pyr PTS, periplasmatic
   D-Mannose [periplasm] + Phosphoenolpyruvate [cytosol] → D-Mannose 6-phosphate [cytosol] + Pyruvate [cytosol]

268. Melibiose diffusion extracellular to periplasm
   Melibiose [extracellular space] ⇌ Melibiose [periplasm]

269. melibiose transport via ABC system (import), periplasmatic
   ATP [cytosol] + H2O [cytosol] + Melibiose [periplasm] → ADP [cytosol] + H+ [cytosol] + Melibiose [cytosol] + phosphate [cytosol]

270. Melibiose transport in via symport, reversible, periplasmatic
   H+ [periplasm] + Melibiose [periplasm] ⇌ H+ [cytosol] + Melibiose [cytosol]

271. methanol diffusion extracellular to periplasm
   methanol [extracellular space] ⇌ methanol [periplasm]

272. Methanol Diffusion, periplasmatic
   methanol [periplasm] ⇌ methanol [cytosol]

273. L-methionyl-L-alanine diffusion extracellular to periplasm
   L-methionyl-L-alanine [extracellular space] ⇌ L-methionyl-L-alanine [periplasm]

274. L-methionyl-L-alanine transport via ABC system, periplasmatic
   ATP [cytosol] + H2O [cytosol] + L-methionyl-L-alanine [periplasm] → ADP [cytosol] + H+ [cytosol] + L-methionyl-L-alanine [cytosol] + phosphate [cytosol]

275. L-methionine-R-sulfoxide diffusion extracellular to periplasm
   L-methionine-R-sulfoxide [extracellular space] ⇌ L-methionine-R-sulfoxide [periplasm]

276. L-methionine R-oxide transport via ABC system, periplasmatic
   ATP [cytosol] + H2O [cytosol] + L-methionine-R-sulfoxide [periplasm] → ADP [cytosol] + H+ [cytosol] + L-methionine-R-sulfoxide [cytosol] + phosphate [cytosol]

277. L-Methionine Sulfoxide diffusion extracellular to periplasm
   L-Methionine Sulfoxide [extracellular space] ⇌ L-Methionine Sulfoxide [periplasm]

278. L-methionine S-oxide transport via ABC system, periplasmatic
   ATP [cytosol] + H2O [cytosol] + L-Methionine Sulfoxide [periplasm] → ADP [cytosol] + H+ [cytosol] + L-Methionine Sulfoxide [cytosol] + phosphate [cytosol]

279. D-Methionine diffusion extracellular to periplasm
   D-Methionine [extracellular space] ⇌ D-Methionine [periplasm]

280. D-methionine transport via ABC system, periplasmatic
   ATP [cytosol] + H2O [cytosol] + D-Methionine [periplasm] → ADP [cytosol] + H+ [cytosol] + D-Methionine [cytosol] + phosphate [cytosol]

281. L-methionine diffusion extracellular to periplasm
   L-methionine [extracellular space] ⇌ L-methionine [periplasm]

282. L-methionine transport via ABC system, periplasmatic
   ATP [cytosol] + H2O [cytosol] + L-methionine [periplasm] → ADP [cytosol] + H+ [cytosol] + L-methionine [cytosol] + phosphate [cytosol]

283. magnesium diffusion extracellular to periplasm
   magnesium [extracellular space] ⇌ magnesium [periplasm]

284. magnesium transport via ABC system, periplasmatic
   ATP [cytosol] + H2O [cytosol] + magnesium [periplasm] → ADP [cytosol] + H+ [cytosol] + magnesium [cytosol] + phosphate [cytosol]

285. magnesium transport in/out via permease (no H+), periplasmatic
   magnesium [cytosol] ⇌ magnesium [periplasm]

286. Menaquinone Secretion/ Uptake (Menaquinone 8), periplasmatic
   Menaquinone 8 [cytosol] ⇌ Menaquinone 8 [periplasm]

287. Menaquinone 8 diffusion extracellular to periplasm
   Menaquinone 8 [extracellular space] ⇌ Menaquinone 8 [periplasm]

288. Mn2+ diffusion extracellular to periplasm
   Mn2+ [extracellular space] ⇌ Mn2+ [periplasm]

289. manganese transport via ABC system, periplasmatic
   ATP [cytosol] + H2O [cytosol] + Mn2+ [periplasm] → ADP [cytosol] + H+ [cytosol] + Mn2+ [cytosol] + phosphate [cytosol]

290. manganese transport in via proton symport, periplasmatic
   H+ [periplasm] + Mn2+ [periplasm] → H+ [cytosol] + Mn2+ [cytosol]

291. D-Mannitol diffusion extracellular to periplasm
   D-Mannitol [extracellular space] ⇌ D-Mannitol [periplasm]

292. mannitol transport via PEP:Pyr PTS, periplasmatic
   D-Mannitol [periplasm] + Phosphoenolpyruvate [cytosol] → D-Mannitol 1-phosphate [cytosol] + Pyruvate [cytosol]

293. Sodium diffusion extracellular to periplasm
   Sodium [extracellular space] ⇌ Sodium [periplasm]

294. sodium transport out via proton antiport, periplasmatic
   H+ [periplasm] + Sodium [cytosol] → H+ [cytosol] + Sodium [periplasm]

295. Nitrosochloramphenicol diffusion extracellular to periplasm
   Nitrosochloramphenicol [extracellular space] ⇌ Nitrosochloramphenicol [periplasm]

296. Transport of Ammonium ion, periplasmatic
   Ammonium [periplasm] ⇌ Ammonium [cytosol]

297. Ammonium diffusion extracellular to periplasm
   Ammonium [extracellular space] ⇌ Ammonium [periplasm]

298. nickel diffusion extracellular to periplasm
   nickel [extracellular space] ⇌ nickel [periplasm]

299. nickel transport via ABC system, periplasmatic
   ATP [cytosol] + H2O [cytosol] + nickel [periplasm] → ADP [cytosol] + H+ [cytosol] + nickel [cytosol] + phosphate [cytosol]

300. NMN diffusion extracellular to periplasm
   NMN [extracellular space] ⇌ NMN [periplasm]

301. NMN permease, periplasmatic
   NMN [periplasm] → NMN [cytosol]

302. Nitrite diffusion extracellular to periplasm
   Nitrite [extracellular space] ⇌ Nitrite [periplasm]

303. nitrite transport in via proton symport, irreversible, periplasmatic
   H+ [periplasm] + Nitrite [periplasm] → H+ [cytosol] + Nitrite [cytosol]

304. nitrate transport in via nitrite antiport, periplasmatic
   Nitrite [cytosol] + Nitrate [periplasm] → Nitrite [periplasm] + Nitrate [cytosol]

305. Nitrate diffusion extracellular to periplasm
   Nitrate [extracellular space] ⇌ Nitrate [periplasm]

306. nitrate transport in via proton symport, periplasmatic
   H+ [periplasm] + Nitrate [periplasm] → H+ [cytosol] + Nitrate [cytosol]

307. Nitrazepam, Benzalin, Neozepam diffusion extracellular to periplasm
   Nitrazepam, Benzalin, Neozepam [extracellular space] ⇌ Nitrazepam, Benzalin, Neozepam [periplasm]

308. O2 transport in via diffusion, periplasmatic
   O2 [periplasm] → O2 [cytosol]

309. O2 diffusion extracellular to periplasm
   O2 [extracellular space] ⇌ O2 [periplasm]

310. Oxaloacetate diffusion extracellular to periplasm, EC 5.3.2.2
   Oxaloacetate [extracellular space] ⇌ Oxaloacetate [periplasm]

311. Oxaloacetate transport in via proton symport reversible, periplasmatic
   H+ [periplasm] + Oxaloacetate [periplasm] ⇌ H+ [cytosol] + Oxaloacetate [cytosol]

312. octadecanoate (n-C18:0) diffusion extracellular to periplasm
   octadecanoate (n-C18:0) [extracellular space] ⇌ octadecanoate (n-C18:0) [periplasm]

313. Octadecanoate transport via proton symport, periplasmatic
   H+ [periplasm] + octadecanoate (n-C18:0) [periplasm] → H+ [cytosol] + octadecanoate (n-C18:0) [cytosol]

314. Oxalate secretion by diffusion, periplasmatic
   oxalate(2-) [cytosol] → oxalate(2-) [periplasm]

315. oxalate(2-) diffusion extracellular to periplasm
   oxalate(2-) [extracellular space] ⇌ oxalate(2-) [periplasm]

316. Lead diffusion extracellular to periplasm
   Lead [extracellular space] ⇌ Lead [periplasm]

317. Lead (Pb+2) ABC transporter, periplasmatic
   ATP [cytosol] + H2O [cytosol] + Lead [cytosol] → ADP [cytosol] + H+ [cytosol] + Lead [periplasm] + phosphate [cytosol]

318. p-Cresol diffusion extracellular to periplasm
   p-Cresol [extracellular space] ⇌ p-Cresol [periplasm]

319. p-cresol transport via proton symport, periplasmatic
   H+ [periplasm] + p-Cresol [periplasm] ⇌ H+ [cytosol] + p-Cresol [cytosol]

320. Protoheme diffusion extracellular to periplasm
   Protoheme [extracellular space] ⇌ Protoheme [periplasm]

321. Heme transport via ABC system, periplasmatic
   ATP [cytosol] + H2O [cytosol] + Protoheme [periplasm] → ADP [cytosol] + H+ [cytosol] + Protoheme [cytosol] + phosphate [cytosol]

322. L-phenylalanine diffusion extracellular to periplasm
   L-phenylalanine [extracellular space] ⇌ L-phenylalanine [periplasm]

323. L-phenylalanine transport via proton symport, periplasmatic
   H+ [periplasm] + L-phenylalanine [periplasm] → H+ [cytosol] + L-phenylalanine [cytosol]

324. Transport of L-Phenylalanine  via Diffusion, periplasmatic
   L-phenylalanine [periplasm] ⇌ L-phenylalanine [cytosol]

325. Pimelate diffusion extracellular to periplasm
   Pimelate [extracellular space] ⇌ Pimelate [periplasm]

326. pimelate transport via diffusion, reversible, periplasmatic
   Pimelate [periplasm] ⇌ Pimelate [cytosol]

327. phosphate transport via ABC system, periplasmatic
   ATP [cytosol] + H2O [cytosol] + phosphate [periplasm] → ADP [cytosol] + H+ [cytosol] + 2 phosphate [cytosol]

328. PIt6b irreversible, periplasmatic
   H+ [periplasm] + phosphate [periplasm] → H+ [cytosol] + phosphate [cytosol]

329. PIt7ir, periplasmatic
   3 Sodium [periplasm] + phosphate [periplasm] → 3 Sodium [cytosol] + phosphate [cytosol]

330. hydrogenphosphate diffusion extracellular to periplasm
   phosphate [extracellular space] ⇌ phosphate [periplasm]

331. (R)-Pantothenate diffusion extracellular to periplasm
   (R)-Pantothenate [extracellular space] ⇌ (R)-Pantothenate [periplasm]

332. Pantothenate sodium symporter, periplasmatic
   Sodium [periplasm] + (R)-Pantothenate [periplasm] → Sodium [cytosol] + (R)-Pantothenate [cytosol]

333. Propionate transport via proton symport reversible, periplasmatic
   H+ [cytosol] + Propionate [cytosol] ⇌ H+ [periplasm] + Propionate [periplasm]

334. propionate diffusion extracellular to periplasm
   Propionate [extracellular space] ⇌ Propionate [periplasm]

335. Diphosphate export via proton symport, periplasmatic
   H+ [cytosol] + Diphosphate [cytosol] → H+ [periplasm] + Diphosphate [periplasm]

336. Diphosphate diffusion extracellular to periplasm
   Diphosphate [extracellular space] ⇌ Diphosphate [periplasm]

337. Phenylpropanoate diffusion extracellular to periplasm
   Phenylpropanoate [extracellular space] ⇌ Phenylpropanoate [periplasm]

338. 3-phenylpropionate transport via proton symport, reversible, periplasmatic
   H+ [periplasm] + Phenylpropanoate [periplasm] ⇌ H+ [cytosol] + Phenylpropanoate [cytosol]

339. L-proline diffusion extracellular to periplasm
   L-proline [extracellular space] ⇌ L-proline [periplasm]

340. Transport of Proline via Pat4, periplasmatic
   L-proline [periplasm] ⇌ L-proline [cytosol]

341. L-proline transport via ABC system, periplasmatic
   ATP [cytosol] + H2O [cytosol] + L-proline [periplasm] → ADP [cytosol] + H+ [cytosol] + phosphate [cytosol] + L-proline [cytosol]

342. L proline transport in via proton symport, periplasmatic
   H+ [periplasm] + L-proline [periplasm] → H+ [cytosol] + L-proline [cytosol]

343. Na+/Proline-L Symporter, periplasmatic
   Sodium [periplasm] + L-proline [periplasm] → Sodium [cytosol] + L-proline [cytosol]

344. Putrescine diffusion extracellular to periplasm
   Putrescine [extracellular space] ⇌ Putrescine [periplasm]

345. Putrescine-ABC transport, periplasmatic, EC 3.6.3.31
   ATP [cytosol] + H2O [cytosol] + Putrescine [periplasm] → ADP [cytosol] + H+ [cytosol] + phosphate [cytosol] + Putrescine [cytosol]

346. putrescine transport in via proton symport, periplasmatic
   H+ [periplasm] + Putrescine [periplasm] → H+ [cytosol] + Putrescine [cytosol]

347. pyruvate diffusion extracellular to periplasm
   Pyruvate [extracellular space] ⇌ Pyruvate [periplasm]

348. Riboflavin diffusion extracellular to periplasm
   Riboflavin [extracellular space] ⇌ Riboflavin [periplasm]

349. riboflavin transport in via proton symport reversible, periplasmatic
   H+ [periplasm] + Riboflavin [periplasm] ⇌ H+ [cytosol] + Riboflavin [cytosol]

350. D-ribose diffusion extracellular to periplasm
   D-ribose [extracellular space] ⇌ D-ribose [periplasm]

351. D-ribose transport via ABC system, periplasmatic, EC 3.6.3.17
   ATP [cytosol] + H2O [cytosol] + D-ribose [periplasm] → ADP [cytosol] + H+ [cytosol] + phosphate [cytosol] + D-ribose [cytosol]

352. D-ribose transport out via ABC system, periplasmatic
   ATP [cytosol] + H2O [cytosol] + D-ribose [cytosol] → ADP [cytosol] + H+ [cytosol] + phosphate [cytosol] + D-ribose [periplasm]

353. L-Rhamnose diffusion extracellular to periplasm
   L-Rhamnose [extracellular space] ⇌ L-Rhamnose [periplasm]

354. L-rhamnose transport via proton symport, periplasmatic
   H+ [periplasm] + L-Rhamnose [periplasm] ⇌ H+ [cytosol] + L-Rhamnose [cytosol]

355. Salicin diffusion extracellular to periplasm
   Salicin [extracellular space] ⇌ Salicin [periplasm]

356. salicin transport via PEP:Pyr PTS, periplasmatic
   Phosphoenolpyruvate [cytosol] + Salicin [periplasm] → Pyruvate [cytosol] + Salicin 6-phosphate [cytosol]

357. D-glucitol diffusion extracellular to periplasm
   D-glucitol [extracellular space] ⇌ D-glucitol [periplasm]

358. D sorbitol transport via PEPPyr PTS, periplasmatic
   Phosphoenolpyruvate [cytosol] + D-glucitol [periplasm] → Pyruvate [cytosol] + D-Sorbitol 6-phosphate [cytosol]

359. D sorbitol transport in via proton symport, periplasmatic
   H+ [periplasm] + D-glucitol [periplasm] ⇌ H+ [cytosol] + D-glucitol [cytosol]

360. selenite diffusion extracellular to periplasm
   selenite [extracellular space] ⇌ selenite [periplasm]

361. selenate diffusion extracellular to periplasm
   selenate [extracellular space] ⇌ selenate [periplasm]

362. D-serine diffusion extracellular to periplasm
   D-serine [extracellular space] ⇌ D-serine [periplasm]

363. d_Serine transport via proton symport, periplasmatic
   H+ [periplasm] + D-serine [periplasm] ⇌ H+ [cytosol] + D-serine [cytosol]

364. L-serine diffusion extracellular to periplasm
   L-serine [extracellular space] ⇌ L-serine [periplasm]

365. Major Facilitator (Mfs) Tcdb:2.A.18.8.1, periplasmatic
   H+ [periplasm] + L-serine [periplasm] → H+ [cytosol] + L-serine [cytosol]

366. Major Facilitator (Mfs) Tcdb:2.A.1.44.1, periplasmatic
   L-serine [periplasm] ⇌ L-serine [cytosol]

367. Siroheme diffusion extracellular to periplasm
   Siroheme [extracellular space] ⇌ Siroheme [periplasm]

368. Siroheme transport via ABC system, periplasmatic
   ATP [cytosol] + H2O [cytosol] + Siroheme [periplasm] → ADP [cytosol] + H+ [cytosol] + phosphate [cytosol] + Siroheme [cytosol]

369. sulfate diffusion extracellular to periplasm
   sulfate [extracellular space] ⇌ sulfate [periplasm]

370. sulfate transport via ABC system, periplasmatic, EC 3.6.3.25
   ATP [cytosol] + H2O [cytosol] + sulfate [periplasm] → ADP [cytosol] + H+ [cytosol] + phosphate [cytosol] + sulfate [cytosol]

371. Spermidine diffusion extracellular to periplasm
   Spermidine [extracellular space] ⇌ Spermidine [periplasm]

372. spermidine transport via ABC system, periplasmatic, EC 3.6.3.31
   ATP [cytosol] + H2O [cytosol] + Spermidine [periplasm] → ADP [cytosol] + H+ [cytosol] + phosphate [cytosol] + Spermidine [cytosol]

373. Sucrose diffusion extracellular to periplasm
   Sucrose [extracellular space] ⇌ Sucrose [periplasm]

374. sucrose transport via PEP:Pyr PTS, periplasmatic
   Phosphoenolpyruvate [cytosol] + Sucrose [periplasm] → Pyruvate [cytosol] + Sucrose 6-phosphate [cytosol]

375. Thiamin diffusion extracellular to periplasm
   Thiamin [extracellular space] ⇌ Thiamin [periplasm]

376. thiamine transport via ABC system, periplasmatic
   ATP [cytosol] + H2O [cytosol] + Thiamin [periplasm] → ADP [cytosol] + H+ [cytosol] + phosphate [cytosol] + Thiamin [cytosol]

377. L-threonine diffusion extracellular to periplasm
   L-threonine [extracellular space] ⇌ L-threonine [periplasm]

378. L-threonine reversible transport via proton symport, periplasmatic
   H+ [periplasm] + L-threonine [periplasm] ⇌ H+ [cytosol] + L-threonine [cytosol]

379. Trimethylamine N-oxide diffusion extracellular to periplasm
   Trimethylamine N-oxide [extracellular space] ⇌ Trimethylamine N-oxide [periplasm]

380. trimethylamine diffusion extracellular to periplasm
   trimethylamine [extracellular space] ⇌ trimethylamine [periplasm]

381. Trehalose diffusion extracellular to periplasm
   Trehalose [extracellular space] ⇌ Trehalose [periplasm]

382. trehalose transport via PEP:Pyr PTS, periplasmatic, EC 2.7.1.69
   Phosphoenolpyruvate [cytosol] + Trehalose [periplasm] → Pyruvate [cytosol] + alpha,alpha-Trehalose 6-phosphate [cytosol]

383. L-tryptophan diffusion extracellular to periplasm
   L-tryptophan [extracellular space] ⇌ L-tryptophan [periplasm]

384. L-tryptophan reversible transport via proton symport, periplasmatic
   H+ [periplasm] + L-tryptophan [periplasm] ⇌ H+ [cytosol] + L-tryptophan [cytosol]

385. thiosulfate(2-) diffusion extracellular to periplasm
   thiosulfate(2-) [extracellular space] ⇌ thiosulfate(2-) [periplasm]

386. thiosulfate transport via ABC system, periplasmatic, EC 3.6.3.25
   ATP [cytosol] + H2O [cytosol] + thiosulfate(2-) [periplasm] → ADP [cytosol] + H+ [cytosol] + phosphate [cytosol] + thiosulfate(2-) [cytosol]

387. tetradecanoate (n-C14:0) diffusion extracellular to periplasm
   tetradecanoate (n-C14:0) [extracellular space] ⇌ tetradecanoate (n-C14:0) [periplasm]

388. Tetradecanoate transport via proton symport, periplasmatic
   H+ [periplasm] + tetradecanoate (n-C14:0) [periplasm] → H+ [cytosol] + tetradecanoate (n-C14:0) [cytosol]

389. L-tyrosine diffusion extracellular to periplasm
   L-tyrosine [extracellular space] ⇌ L-tyrosine [periplasm]

390. L-tyrosine reversible transport via proton symport, periplasmatic
   H+ [periplasm] + L-tyrosine [periplasm] ⇌ H+ [cytosol] + L-tyrosine [cytosol]

391. uracil diffusion extracellular to periplasm
   uracil [extracellular space] ⇌ uracil [periplasm]

392. uracil transport in via proton symport, periplasmatic
   H+ [periplasm] + uracil [periplasm] → H+ [cytosol] + uracil [cytosol]

393. L-valine diffusion extracellular to periplasm
   L-valine [extracellular space] ⇌ L-valine [periplasm]

394. L-valine transport via ABC system, periplasmatic
   ATP [cytosol] + H2O [cytosol] + L-valine [periplasm] → ADP [cytosol] + H+ [cytosol] + phosphate [cytosol] + L-valine [cytosol]

395. L-valine reversible transport via proton symport, periplasmatic
   H+ [periplasm] + L-valine [periplasm] ⇌ H+ [cytosol] + L-valine [cytosol]

396. Xanthine diffusion extracellular to periplasm
   Xanthine [extracellular space] ⇌ Xanthine [periplasm]

397. xanthine transport in via proton symport, periplasmatic
   H+ [periplasm] + Xanthine [periplasm] → H+ [cytosol] + Xanthine [cytosol]

398. xanthosine diffusion extracellular to periplasm
   xanthosine [extracellular space] ⇌ xanthosine [periplasm]

399. Xanthosine transport via proton symport (periplasm), periplasmatic
   H+ [periplasm] + xanthosine [periplasm] ⇌ H+ [cytosol] + xanthosine [cytosol]

400. aldehydo-D-xylose diffusion extracellular to periplasm
   aldehydo-D-xylose [extracellular space] ⇌ aldehydo-D-xylose [periplasm]

401. D-xylose transport via ABC system, periplasmatic
   ATP [cytosol] + H2O [cytosol] + aldehydo-D-xylose [periplasm] → ADP [cytosol] + H+ [cytosol] + phosphate [cytosol] + aldehydo-D-xylose [cytosol]

402. D-Xylose Reversible Transport, periplasmatic
   aldehydo-D-xylose [periplasm] ⇌ aldehydo-D-xylose [cytosol]

403. Zinc diffusion extracellular to periplasm
   Zinc [extracellular space] ⇌ Zinc [periplasm]

404. zinc transport via ABC system, periplasmatic, EC 3.6.3.5
   ATP [cytosol] + H2O [cytosol] + Zinc [periplasm] → ADP [cytosol] + H+ [cytosol] + phosphate [cytosol] + Zinc [cytosol]

Subsystem: Transport, periplasmatic